A KEGG organism pathway
Organism: Gloeobacter morelensis (Prokaryotes > Bacteria > Cyanobacteriota > Gloeobacter) (part 1 of 3)
Genes are placed on KEGG's reference pathway by orthology. The organism may not use every step.

[Reaction sequence 1]
Step 1: Pyruvate <=> (S)-2-Acetolactate. (S)-2-Acetolactate + CO2 <=> 2 Pyruvate (R00226, EC 2.2.1.6). Catalysed by acetolactate synthase I/II/III large subunit: ISF26_03270, ilvB (ISF26_20715); acetolactate synthase I/III small subunit: ilvN (ISF26_20240).
Step 2: (S)-2-Acetolactate <=> 3-Hydroxy-3-methyl-2-oxobutanoic acid (R05071, EC 1.1.1.86). Catalysed by ketol-acid reductoisomerase: ilvC (ISF26_02475).
Step 3: 3-Hydroxy-3-methyl-2-oxobutanoic acid <=> (R)-2,3-Dihydroxy-3-methylbutanoate. (R)-2,3-Dihydroxy-3-methylbutanoate + NADP+ <=> 3-Hydroxy-3-methyl-2-oxobutanoic acid + NADPH + H+ (R04440, EC 1.1.1.86). Catalysed by ketol-acid reductoisomerase: ilvC.
Alternative to steps 2-3: (S)-2-Acetolactate => (R)-2,3-Dihydroxy-3-methylbutanoate. (R)-2,3-Dihydroxy-3-methylbutanoate + NADP+ <=> (S)-2-Acetolactate + NADPH + H+ (R04439, EC 1.1.1.86). Catalysed by ketol-acid reductoisomerase: ilvC.
Step 4: (R)-2,3-Dihydroxy-3-methylbutanoate <=> 3-Methyl-2-oxobutanoic acid. (R)-2,3-Dihydroxy-3-methylbutanoate <=> 3-Methyl-2-oxobutanoic acid + H2O (R04441, EC 4.2.1.9). Catalysed by dihydroxy-acid dehydratase: ilvD (ISF26_16130).
Step 5: 3-Methyl-2-oxobutanoic acid <=> L-Valine. L-Valine + 2-Oxoglutarate <=> 3-Methyl-2-oxobutanoic acid + L-Glutamate (R01214, EC 2.6.1.42). Catalysed by branched-chain amino acid aminotransferase: ISF26_05630, ISF26_22220.
Step 6: New starting compound: 2-Oxobutanoate <=> (S)-2-Aceto-2-hydroxybutanoate. Pyruvate + 2-Oxobutanoate <=> (S)-2-Aceto-2-hydroxybutanoate + CO2 (R08648, EC 2.2.1.6). Catalysed by acetolactate synthase I/II/III large subunit: ISF26_03270, ilvB; acetolactate synthase I/III small subunit: ilvN.
Step 7: (S)-2-Aceto-2-hydroxybutanoate <=> (R)-3-Hydroxy-3-methyl-2-oxopentanoate (R05069, EC 1.1.1.86). Catalysed by ketol-acid reductoisomerase: ilvC.
Step 8: (R)-3-Hydroxy-3-methyl-2-oxopentanoate <=> (R)-2,3-Dihydroxy-3-methylpentanoate. (R)-2,3-Dihydroxy-3-methylpentanoate + NADP+ <=> (R)-3-Hydroxy-3-methyl-2-oxopentanoate + NADPH + H+ (R05068, EC 1.1.1.86). Catalysed by ketol-acid reductoisomerase: ilvC.
Step 9: (R)-2,3-Dihydroxy-3-methylpentanoate <=> (S)-3-Methyl-2-oxopentanoic acid. (R)-2,3-Dihydroxy-3-methylpentanoate <=> (S)-3-Methyl-2-oxopentanoic acid + H2O (R05070, EC 4.2.1.9). Catalysed by dihydroxy-acid dehydratase: ilvD.
Step 10: (S)-3-Methyl-2-oxopentanoic acid <=> L-Isoleucine. L-Isoleucine + 2-Oxoglutarate <=> (S)-3-Methyl-2-oxopentanoic acid + L-Glutamate (R02199, EC 2.6.1.42). Catalysed by branched-chain amino acid aminotransferase: ISF26_05630, ISF26_22220.

[Reaction sequence 2]
Step 1: 5-Phospho-alpha-D-ribose 1-diphosphate <=> 1-(5-Phospho-D-ribosyl)-ATP. 1-(5-Phospho-D-ribosyl)-ATP + Diphosphate <=> ATP + 5-Phospho-alpha-D-ribose 1-diphosphate (R01071, EC 2.4.2.17). Catalysed by ATP phosphoribosyltransferase: ISF26_21100; ATP phosphoribosyltransferase regulatory subunit: ISF26_09425.
Step 2: 1-(5-Phospho-D-ribosyl)-ATP <=> Phosphoribosyl-AMP. 1-(5-Phospho-D-ribosyl)-ATP + H2O <=> Phosphoribosyl-AMP + Diphosphate (R04035, EC 3.6.1.31). Catalysed by phosphoribosyl-AMP cyclohydrolase / phosphoribosyl-ATP pyrophosphohydrolase: ISF26_18585.
Step 3: Phosphoribosyl-AMP <=> 5-(5-Phospho-D-ribosylaminoformimino)-1-(5-phosphoribosyl)-imidazole-4-carboxamide. Phosphoribosyl-AMP + H2O <=> 5-(5-Phospho-D-ribosylaminoformimino)-1-(5-phosphoribosyl)-imidazole-4-carboxamide (R04037, EC 3.5.4.19). Catalysed by phosphoribosyl-AMP cyclohydrolase / phosphoribosyl-ATP pyrophosphohydrolase: ISF26_18585.
Step 4: 5-(5-Phospho-D-ribosylaminoformimino)-1-(5-phosphoribosyl)-imidazole-4-carboxamide <=> N-(5'-Phospho-D-1'-ribulosylformimino)-5-amino-1-(5''-phospho-D-ribosyl)-4-imidazolecarboxamide (R04640, EC 5.3.1.16). Catalysed by phosphoribosylformimino-5-aminoimidazole carboxamide ribotide isomerase: hisA (ISF26_15055).
Step 5: N-(5'-Phospho-D-1'-ribulosylformimino)-5-amino-1-(5''-phospho-D-ribosyl)-4-imidazolecarboxamide <=> D-erythro-1-(Imidazol-4-yl)glycerol 3-phosphate. N-(5'-Phospho-D-1'-ribulosylformimino)-5-amino-1-(5''-phospho-D-ribosyl)-4-imidazolecarboxamide + L-Glutamine <=> D-erythro-1-(Imidazol-4-yl)glycerol 3-phosphate + 1-(5'-Phosphoribosyl)-5-amino-4-imidazolecarboxamide + L-Glutamate (R04558, EC 4.3.2.10). Catalysed by imidazole glycerol-phosphate synthase subunit HisF: hisF (ISF26_19945); imidazole glycerol-phosphate synthase subunit HisH: hisH (ISF26_20070).
Step 6: D-erythro-1-(Imidazol-4-yl)glycerol 3-phosphate <=> 3-(Imidazol-4-yl)-2-oxopropyl phosphate. D-erythro-1-(Imidazol-4-yl)glycerol 3-phosphate <=> 3-(Imidazol-4-yl)-2-oxopropyl phosphate + H2O (R03457, EC 4.2.1.19). Catalysed by imidazoleglycerol-phosphate dehydratase: hisB (ISF26_03600).
Step 7: 3-(Imidazol-4-yl)-2-oxopropyl phosphate <=> L-Histidinol phosphate. L-Histidinol phosphate + 2-Oxoglutarate <=> 3-(Imidazol-4-yl)-2-oxopropyl phosphate + L-Glutamate (R03243, EC 2.6.1.9). Catalysed by histidinol-phosphate aminotransferase: ISF26_02650, ISF26_19475.
Step 8: L-Histidinol phosphate <=> L-Histidinol. L-Histidinol phosphate + H2O <=> L-Histidinol + Orthophosphate (R03013, EC 3.1.3.15). Catalysed by histidinol-phosphatase: ISF26_06250.
Step 9: L-Histidinol <=> L-Histidinal. L-Histidinol + NAD+ <=> L-Histidinal + NADH + H+ (R03012, EC 1.1.1.23). Catalysed by histidinol dehydrogenase: hisD (ISF26_19480).
Step 10: L-Histidinal <=> L-Histidine. L-Histidinal + H2O + NAD+ <=> L-Histidine + NADH + H+ (R01163, EC 1.1.1.23). Catalysed by histidinol dehydrogenase: hisD.

[Reaction sequence 3]
Step 1: L-Glutamate <=> L-Glutamyl-tRNA(Glu). tRNA(Glu) + L-Glutamate + ATP <=> L-Glutamyl-tRNA(Glu) + Diphosphate + AMP (R05578, EC 6.1.1.17). Catalysed by glutamyl-tRNA synthetase: ISF26_14830.
Step 2: L-Glutamyl-tRNA(Glu) <=> (S)-4-Amino-5-oxopentanoate. L-Glutamyl-tRNA(Glu) + NADPH + H+ <=> (S)-4-Amino-5-oxopentanoate + tRNA(Glu) + NADP+ (R04109, EC 1.2.1.70). Catalysed by glutamyl-tRNA reductase: ISF26_18630.
Step 3: (S)-4-Amino-5-oxopentanoate <=> 5-Aminolevulinate. 5-Aminolevulinate <=> (S)-4-Amino-5-oxopentanoate (R02272, EC 5.4.3.8). Catalysed by glutamate-1-semialdehyde 2,1-aminomutase: hemL (ISF26_20205).
Step 4: 5-Aminolevulinate <=> Porphobilinogen. 2 5-Aminolevulinate <=> Porphobilinogen + 2 H2O (R00036, EC 4.2.1.24). Catalysed by porphobilinogen synthase: hemB (ISF26_06035).
Step 5: Porphobilinogen <=> Hydroxymethylbilane. 4 Porphobilinogen + H2O <=> Hydroxymethylbilane + 4 Ammonia (R00084, EC 2.5.1.61). Catalysed by hydroxymethylbilane synthase: hemC (ISF26_09180).
Step 6: Hydroxymethylbilane <=> Uroporphyrinogen III. Hydroxymethylbilane <=> Uroporphyrinogen III + H2O (R03165, EC 4.2.1.75). Catalysed by uroporphyrinogen III methyltransferase / synthase: cobA (ISF26_05600).
Step 7: Uroporphyrinogen III <=> Coproporphyrinogen III. Uroporphyrinogen III <=> Coproporphyrinogen III + 4 CO2 (R03197, EC 4.1.1.37). Catalysed by uroporphyrinogen decarboxylase: ISF26_21960.
Step 8: Coproporphyrinogen III <=> Protoporphyrinogen IX. Coproporphyrinogen III + Oxygen <=> Protoporphyrinogen IX + 2 CO2 + 2 H2O (R03220, EC 1.3.3.3). Catalysed by coproporphyrinogen III oxidase: hemF (ISF26_21955).
Step 9: Protoporphyrinogen IX => Protoporphyrin. Protoporphyrinogen IX + 3 Oxygen <=> Protoporphyrin + 3 Hydrogen peroxide (R03222, EC 1.3.3.4). Catalysed by protoporphyrinogen/coproporphyrinogen III oxidase: hemG (ISF26_17945). Alternatively: Protoporphyrinogen IX + 3 Acceptor <=> Protoporphyrin + 3 Reduced acceptor (R12605, EC 1.3.99.-). Catalysed by protoporphyrinogen IX oxidase: hemJ (ISF26_03130).
Step 10: Protoporphyrin <=> Heme. Protoporphyrin + Fe2+ <=> Heme + 2 H+ (R00310, EC 4.98.1.1). Catalysed by protoporphyrin/coproporphyrin ferrochelatase: ISF26_17410.

[Reaction sequence 4]
Step 1: L-Aspartate <=> 4-Phospho-L-aspartate. ATP + L-Aspartate <=> ADP + 4-Phospho-L-aspartate (R00480, EC 2.7.2.4). Catalysed by aspartate kinase: ISF26_08415.
Step 2: 4-Phospho-L-aspartate <=> L-Aspartate 4-semialdehyde. L-Aspartate 4-semialdehyde + Orthophosphate + NADP+ <=> 4-Phospho-L-aspartate + NADPH + H+ (R02291, EC 1.2.1.11). Catalysed by aspartate-semialdehyde dehydrogenase: ISF26_11595.
Step 3: L-Aspartate 4-semialdehyde <=> (2S,4S)-4-Hydroxy-2,3,4,5-tetrahydrodipicolinate. L-Aspartate 4-semialdehyde + Pyruvate <=> (2S,4S)-4-Hydroxy-2,3,4,5-tetrahydrodipicolinate + H2O (R10147, EC 4.3.3.7). Catalysed by 4-hydroxy-tetrahydrodipicolinate synthase: dapA (ISF26_11600).
Step 4: (2S,4S)-4-Hydroxy-2,3,4,5-tetrahydrodipicolinate <=> 2,3,4,5-Tetrahydrodipicolinate. 2,3,4,5-Tetrahydrodipicolinate + NAD+ + H2O <=> (2S,4S)-4-Hydroxy-2,3,4,5-tetrahydrodipicolinate + NADH + H+ (R04198, EC 1.17.1.8). Catalysed by 4-hydroxy-tetrahydrodipicolinate reductase: ISF26_07830. Alternatively: 2,3,4,5-Tetrahydrodipicolinate + NADP+ + H2O <=> (2S,4S)-4-Hydroxy-2,3,4,5-tetrahydrodipicolinate + NADPH + H+ (R04199, EC 1.17.1.8). Catalysed by 4-hydroxy-tetrahydrodipicolinate reductase: ISF26_07830.
Step 5: 2,3,4,5-Tetrahydrodipicolinate <=> LL-2,6-Diaminoheptanedioate. LL-2,6-Diaminoheptanedioate + 2-Oxoglutarate <=> 2,3,4,5-Tetrahydrodipicolinate + L-Glutamate + H2O (R07613, EC 2.6.1.83). Catalysed by LL-diaminopimelate aminotransferase: dapL (ISF26_02590).
Step 6: LL-2,6-Diaminoheptanedioate <=> meso-2,6-Diaminoheptanedioate (R02735, EC 5.1.1.7). Catalysed by diaminopimelate epimerase: ISF26_17545.
Step 7: meso-2,6-Diaminoheptanedioate <=> L-Lysine. meso-2,6-Diaminoheptanedioate <=> L-Lysine + CO2 (R00451, EC 4.1.1.20). Catalysed by diaminopimelate decarboxylase: lysA (ISF26_07305).

[Reaction sequence 5]
Step 1: Chorismate <=> Anthranilate. Chorismate + Ammonia <=> Anthranilate + Pyruvate + H2O (R00985, EC 4.1.3.27). Catalysed by anthranilate synthase component I: trpE (ISF26_07910); anthranilate synthase component II: ISF26_07785. Alternatively: Chorismate + L-Glutamine <=> Anthranilate + Pyruvate + L-Glutamate (R00986, EC 4.1.3.27). Catalysed by anthranilate synthase component I: trpE; anthranilate synthase component II: ISF26_07785.
Step 2: Anthranilate <=> N-(5-Phospho-D-ribosyl)anthranilate. N-(5-Phospho-D-ribosyl)anthranilate + Diphosphate <=> Anthranilate + 5-Phospho-alpha-D-ribose 1-diphosphate (R01073, EC 2.4.2.18). Catalysed by anthranilate phosphoribosyltransferase: trpD (ISF26_03315).
Step 3: N-(5-Phospho-D-ribosyl)anthranilate <=> 1-(2-Carboxyphenylamino)-1-deoxy-D-ribulose 5-phosphate (R03509, EC 5.3.1.24). Catalysed by phosphoribosylanthranilate isomerase: ISF26_05405.
Step 4: 1-(2-Carboxyphenylamino)-1-deoxy-D-ribulose 5-phosphate <=> Indoleglycerol phosphate. 1-(2-Carboxyphenylamino)-1-deoxy-D-ribulose 5-phosphate <=> Indoleglycerol phosphate + CO2 + H2O (R03508, EC 4.1.1.48). Catalysed by indole-3-glycerol phosphate synthase: trpC (ISF26_22770).
Step 5: Indoleglycerol phosphate <=> L-Tryptophan. L-Serine + Indoleglycerol phosphate <=> L-Tryptophan + D-Glyceraldehyde 3-phosphate + H2O (R02722, EC 4.2.1.20). Catalysed by tryptophan synthase alpha chain: ISF26_18175; tryptophan synthase beta chain: trpB (ISF26_03530).

[Reaction sequence 6]
Step 1: L-Aspartate <=> 4-Phospho-L-aspartate. Reaction R00480 (ISF26_08415), as in step 1 of reaction sequence 4.
Step 2: 4-Phospho-L-aspartate <=> L-Aspartate 4-semialdehyde. Reaction R02291 (ISF26_11595), as in step 2 of reaction sequence 4.
Step 3: L-Aspartate 4-semialdehyde <=> L-Homoserine. L-Homoserine + NAD+ <=> L-Aspartate 4-semialdehyde + NADH + H+ (R01773, EC 1.1.1.3). Catalysed by homoserine dehydrogenase: ISF26_19860. Alternatively: L-Homoserine + NADP+ <=> L-Aspartate 4-semialdehyde + NADPH + H+ (R01775, EC 1.1.1.3). Catalysed by homoserine dehydrogenase: ISF26_19860.
Step 4: L-Homoserine <=> O-Phospho-L-homoserine. ATP + L-Homoserine <=> ADP + O-Phospho-L-homoserine (R01771, EC 2.7.1.39). Catalysed by homoserine kinase: ISF26_20285.
Step 5: O-Phospho-L-homoserine <=> L-Threonine. O-Phospho-L-homoserine + H2O <=> L-Threonine + Orthophosphate (R01466, EC 4.2.3.1). Catalysed by threonine synthase: ISF26_02730, ISF26_15245, ISF26_21635.

[Reaction sequence 7 (genes listed for only part of it)]
Step 1: Geranylgeranyl diphosphate <=> Prephytoene diphosphate. 2 Geranylgeranyl diphosphate <=> Diphosphate + Prephytoene diphosphate (R02065, EC 2.5.1.32). Catalysed by 15-cis-phytoene synthase: ISF26_19110.
Step 2: Prephytoene diphosphate <=> 15-cis-Phytoene. Prephytoene diphosphate <=> Diphosphate + 15-cis-Phytoene (R04218, EC 2.5.1.32). Catalysed by 15-cis-phytoene synthase: ISF26_19110.
Step 3: 15-cis-Phytoene <=> 15,9'-dicis-Phytofluene. Reaction R09653. No gene is listed for this step.
Step 4: 15,9'-dicis-Phytofluene <=> 9,15,9'-tricis-zeta-Carotene. Reaction R09654. No gene is listed for this step.
Step 5: 9,15,9'-tricis-zeta-Carotene <=> 9,9'-dicis-zeta-Carotene. Reaction R09655. No gene is listed for this step.
Step 6: 9,9'-dicis-zeta-Carotene <=> 7,9,9'-tricis-Neurosporene. Reaction R09656. No gene is listed for this step.
Step 7: 7,9,9'-tricis-Neurosporene <=> 7,9,7',9'-tetracis-Lycopene. Reaction R09658. No gene is listed for this step.
Step 8: 7,9,7',9'-tetracis-Lycopene <=> Lycopene. Reaction R07512. No gene is listed for this step.
Step 9: From the product of step 2: 15-cis-Phytoene <=> all-trans-Phytofluene. 15-cis-Phytoene + Acceptor <=> all-trans-Phytofluene + Reduced acceptor (R09692, EC 1.3.99.28, 1.3.99.29, 1.3.99.31). Catalysed by phytoene desaturase: crtI (ISF26_10540).
Step 10: all-trans-Phytofluene <=> all-trans-zeta-Carotene. all-trans-Phytofluene + Acceptor <=> all-trans-zeta-Carotene + Reduced acceptor (R04787, EC 1.3.99.28, 1.3.99.29, 1.3.99.31). Catalysed by phytoene desaturase: crtI.
Step 11: all-trans-zeta-Carotene <=> all-trans-Neurosporene. all-trans-zeta-Carotene + Reduced acceptor + Oxygen <=> all-trans-Neurosporene + 2 H2O + Acceptor (R04798, EC 1.3.99.26, 1.3.99.28, 1.3.99.31). Catalysed by phytoene desaturase: crtI.
Step 12: all-trans-Neurosporene <=> Lycopene. all-trans-Neurosporene + Reduced acceptor + Oxygen <=> Lycopene + Acceptor + 2 H2O (R04800, EC 1.3.99.26, 1.3.99.31). Catalysed by phytoene desaturase: crtI.

[Reaction sequence 8]
Step 1: Ammonia <=> L-Glutamine. ATP + L-Glutamate + Ammonia <=> ADP + Orthophosphate + L-Glutamine (R00253, EC 6.3.1.2). Catalysed by glutamine synthetase: glnT (ISF26_08755), glnA (ISF26_10965).
Step 2: L-Glutamine <=> Carbamoyl phosphate. 2 ATP + L-Glutamine + HCO3- + H2O <=> 2 ADP + Orthophosphate + L-Glutamate + Carbamoyl phosphate (R00575, EC 6.3.5.5). Catalysed by carbamoyl-phosphate synthase large subunit: carB (ISF26_08375); carbamoyl-phosphate synthase small subunit: carA (ISF26_07650), ISF26_24430.
Step 3: Carbamoyl phosphate <=> L-Citrulline. Carbamoyl phosphate + L-Ornithine <=> Orthophosphate + L-Citrulline (R01398, EC 2.1.3.3). Catalysed by ornithine carbamoyltransferase: argF (ISF26_14350).
Step 4: L-Citrulline <=> N-(L-Arginino)succinate. ATP + L-Citrulline + L-Aspartate <=> AMP + Diphosphate + N-(L-Arginino)succinate (R01954, EC 6.3.4.5). Catalysed by argininosuccinate synthase: ISF26_20450.
Step 5: N-(L-Arginino)succinate <=> L-Arginine. N-(L-Arginino)succinate <=> Fumarate + L-Arginine (R01086, EC 4.3.2.1). Catalysed by argininosuccinate lyase: argH (ISF26_10970).
Step 6: L-Arginine <=> CO2 + Ammonia. L-Arginine + 2 H2O <=> L-Ornithine + CO2 + 2 Ammonia (R13308, EC 3.5.3.27). Catalysed by arginine dihydrolase / ornithine cyclodeaminase: ISF26_08285.

[Reaction sequence 9]
Step 1: L-Valine <=> 3-Methyl-2-oxobutanoic acid. Reaction R01214 (ISF26_05630, ISF26_22220), as in step 5 of reaction sequence 1.
Step 2: 3-Methyl-2-oxobutanoic acid <=> 2-Dehydropantoate. 5,10-Methylenetetrahydrofolate + 3-Methyl-2-oxobutanoic acid + H2O <=> Tetrahydrofolate + 2-Dehydropantoate (R01226, EC 2.1.2.11). Catalysed by 3-methyl-2-oxobutanoate hydroxymethyltransferase: panB (ISF26_03565).
Step 3: 2-Dehydropantoate <=> (R)-Pantoate. (R)-Pantoate + NADP+ <=> 2-Dehydropantoate + NADPH + H+ (R02472, EC 1.1.1.169). Catalysed by 2-dehydropantoate 2-reductase: ISF26_08740.
Step 4: New starting compound: L-Aspartate <=> beta-Alanine. L-Aspartate <=> beta-Alanine + CO2 (R00489, EC 4.1.1.11). Catalysed by aspartate 1-decarboxylase: ISF26_13095, ISF26_14130.
Step 5: (R)-Pantoate + beta-Alanine <=> Pantothenate. ATP + (R)-Pantoate + beta-Alanine <=> AMP + Diphosphate + Pantothenate (R02473, EC 6.3.2.1). Catalysed by pantoate ligase / CMP/dCMP kinase: ISF26_08480.

[Reaction sequence 10]
Step 1: 3-Methyl-2-oxobutanoic acid + Acetyl-CoA <=> alpha-Isopropylmalate. alpha-Isopropylmalate + CoA <=> Acetyl-CoA + 3-Methyl-2-oxobutanoic acid + H2O (R01213, EC 2.3.3.13). Catalysed by 2-isopropylmalate synthase: ISF26_01500, cimA (ISF26_20140).
Step 2: alpha-Isopropylmalate <=> (2R,3S)-3-Isopropylmalate. alpha-Isopropylmalate <=> 2-Isopropylmaleate + H2O (R03968, EC 4.2.1.33). Catalysed by 3-isopropylmalate/(R)-2-methylmalate dehydratase large subunit: leuC (ISF26_13970); 3-isopropylmalate/(R)-2-methylmalate dehydratase small subunit: ISF26_13965. Then: (2R,3S)-3-Isopropylmalate <=> 2-Isopropylmaleate + H2O (R04001, EC 4.2.1.33). Catalysed by 3-isopropylmalate/(R)-2-methylmalate dehydratase large subunit: leuC; 3-isopropylmalate/(R)-2-methylmalate dehydratase small subunit: ISF26_13965.
Step 3: (2R,3S)-3-Isopropylmalate => 4-Methyl-2-oxopentanoate. (2R,3S)-3-Isopropylmalate + NAD+ <=> (2S)-2-Isopropyl-3-oxosuccinate + NADH + H+ (R04426, EC 1.1.1.85). Catalysed by 3-isopropylmalate dehydrogenase: leuB (ISF26_07690). Then: 4-Methyl-2-oxopentanoate + CO2 <=> (2S)-2-Isopropyl-3-oxosuccinate (R01652). Non-enzymatic.

[Reaction sequence 11]
Step 1: D-Glucose 1-phosphate <=> dTDP-glucose. dTTP + D-Glucose 1-phosphate <=> Diphosphate + dTDP-glucose (R02328, EC 2.7.7.24). Catalysed by glucose-1-phosphate thymidylyltransferase: ISF26_02260, rfbA (ISF26_03970).
Step 2: dTDP-glucose <=> dTDP-4-oxo-6-deoxy-D-glucose. dTDP-glucose <=> dTDP-4-oxo-6-deoxy-D-glucose + H2O (R06513, EC 4.2.1.46). Catalysed by dTDP-glucose 4,6-dehydratase: rfbB (ISF26_02250), rfbB (ISF26_03975).
Step 3: dTDP-4-oxo-6-deoxy-D-glucose <=> dTDP-4-dehydro-beta-L-rhamnose (R06514, EC 5.1.3.13). Catalysed by dTDP-4-dehydrorhamnose 3,5-epimerase: rfbC (ISF26_03965), rfbC (ISF26_10275), rfbC (ISF26_18470).
Step 4: dTDP-4-dehydro-beta-L-rhamnose <=> dTDP-L-rhamnose. dTDP-L-rhamnose + NADP+ <=> dTDP-4-dehydro-beta-L-rhamnose + NADPH + H+ (R02777, EC 1.1.1.133). Catalysed by dTDP-4-dehydrorhamnose reductase: rfbD (ISF26_02245), ISF26_07460.

[Reaction sequence 12]
Step 1: L-Serine <=> O-Acetyl-L-serine. L-Serine + Acetyl-CoA <=> O-Acetyl-L-serine + CoA (R00586, EC 2.3.1.30). Catalysed by serine O-acetyltransferase: cysE (ISF26_22980).
Step 2: O-Acetyl-L-serine + Hydrogen sulfide <=> L-Cysteine. O-Acetyl-L-serine + Hydrogen sulfide <=> L-Cysteine + Acetate (R00897, EC 2.5.1.47). Catalysed by cysteine synthase: cysK (ISF26_03760).

[Reaction sequence 13 (genes listed for only part of it)]
Step 1: Phytyl diphosphate + Homogentisate <=> 2-Methyl-6-phytylquinol. Phytyl diphosphate + Homogentisate <=> 2-Methyl-6-phytylquinol + Diphosphate + CO2 (R07500, EC 2.5.1.115). Catalysed by homogentisate phytyltransferase / homogentisate geranylgeranyltransferase: ISF26_11285.
Step 2: 2-Methyl-6-phytylquinol <=> 2,3-Dimethyl-5-phytylquinol. Reaction R07501. No gene is listed for this step.
Step 3: 2,3-Dimethyl-5-phytylquinol <=> gamma-Tocopherol (R07502, EC 5.5.1.24). Catalysed by tocopherol cyclase: ISF26_14305.
Step 4: gamma-Tocopherol <=> alpha-Tocopherol. S-Adenosyl-L-methionine + gamma-Tocopherol <=> S-Adenosyl-L-homocysteine + alpha-Tocopherol (R07236, EC 2.1.1.95). Catalysed by tocopherol O-methyltransferase: ISF26_14310.
Step 5: From the product of step 1: 2-Methyl-6-phytylquinol <=> delta-Tocopherol (R07503, EC 5.5.1.24). Catalysed by tocopherol cyclase: ISF26_14305.
Step 6: delta-Tocopherol <=> beta-Tocopherol. delta-Tocopherol + S-Adenosyl-L-methionine <=> beta-Tocopherol + S-Adenosyl-L-homocysteine (R07504, EC 2.1.1.95). Catalysed by tocopherol O-methyltransferase: ISF26_14310.
Step 7: From the substrate of step 1: Geranylgeranyl diphosphate + Homogentisate <=> 6-Geranylgeranyl-2-methylbenzene-1,4-diol. Geranylgeranyl diphosphate + Homogentisate <=> Diphosphate + 6-Geranylgeranyl-2-methylbenzene-1,4-diol + CO2 (R10708, EC 2.5.1.116). Catalysed by homogentisate phytyltransferase / homogentisate geranylgeranyltransferase: ISF26_11285.
Step 8: 6-Geranylgeranyl-2-methylbenzene-1,4-diol <=> 6-Geranylgeranyl-2,3-dimethylbenzene-1,4-diol. Reaction R10710. No gene is listed for this step.
Step 9: 6-Geranylgeranyl-2,3-dimethylbenzene-1,4-diol <=> gamma-Tocotrienol. gamma-Tocotrienol <=> 6-Geranylgeranyl-2,3-dimethylbenzene-1,4-diol (R10624, EC 5.5.1.24). Catalysed by tocopherol cyclase: ISF26_14305.
Step 10: gamma-Tocotrienol <=> alpha-Tocotrienol. S-Adenosyl-L-methionine + gamma-Tocotrienol <=> S-Adenosyl-L-homocysteine + alpha-Tocotrienol (R10491, EC 2.1.1.95). Catalysed by tocopherol O-methyltransferase: ISF26_14310.
Step 11: From the product of step 7: 6-Geranylgeranyl-2-methylbenzene-1,4-diol <=> delta-Tocotrienol. delta-Tocotrienol <=> 6-Geranylgeranyl-2-methylbenzene-1,4-diol (R10623, EC 5.5.1.24). Catalysed by tocopherol cyclase: ISF26_14305.
Step 12: delta-Tocotrienol <=> beta-Tocotrienol. S-Adenosyl-L-methionine + delta-Tocotrienol <=> S-Adenosyl-L-homocysteine + beta-Tocotrienol (R10492, EC 2.1.1.95). Catalysed by tocopherol O-methyltransferase: ISF26_14310.

[Reaction sequence 14 (genes listed for only part of it)]
Step 1: GTP <=> 2,5-Diamino-6-(5-phospho-D-ribosylamino)pyrimidin-4(3H)-one. GTP + 4 H2O <=> Formate + 2,5-Diamino-6-(5-phospho-D-ribosylamino)pyrimidin-4(3H)-one + 2 Orthophosphate (R00425, EC 3.5.4.25). Catalysed by 3,4-dihydroxy 2-butanone 4-phosphate synthase / GTP cyclohydrolase II: ribA (ISF26_12320).
Step 2: 2,5-Diamino-6-(5-phospho-D-ribosylamino)pyrimidin-4(3H)-one <=> 5-Amino-6-(5'-phosphoribosylamino)uracil. 2,5-Diamino-6-(5-phospho-D-ribosylamino)pyrimidin-4(3H)-one + H2O <=> 5-Amino-6-(5'-phosphoribosylamino)uracil + Ammonia (R03459, EC 3.5.4.26). Catalysed by diaminohydroxyphosphoribosylaminopyrimidine deaminase / 5-amino-6-(5-phosphoribosylamino)uracil reductase: ribD (ISF26_12895).
Step 3: 5-Amino-6-(5'-phosphoribosylamino)uracil <=> 5-Amino-6-(5'-phospho-D-ribitylamino)uracil. 5-Amino-6-(5'-phospho-D-ribitylamino)uracil + NADP+ <=> 5-Amino-6-(5'-phosphoribosylamino)uracil + NADPH + H+ (R03458, EC 1.1.1.193). Catalysed by diaminohydroxyphosphoribosylaminopyrimidine deaminase / 5-amino-6-(5-phosphoribosylamino)uracil reductase: ribD.
Step 4: 5-Amino-6-(5'-phospho-D-ribitylamino)uracil <=> 5-Amino-6-(1-D-ribitylamino)uracil. Reaction R07280. No gene is listed for this step.
Step 5: New starting compound: D-Ribulose 5-phosphate <=> L-3,4-Dihydroxybutan-2-one 4-phosphate. D-Ribulose 5-phosphate <=> L-3,4-Dihydroxybutan-2-one 4-phosphate + Formate (R07281, EC 4.1.99.12). Catalysed by 3,4-dihydroxy 2-butanone 4-phosphate synthase / GTP cyclohydrolase II: ribA.
Step 6: 5-Amino-6-(1-D-ribitylamino)uracil + L-3,4-Dihydroxybutan-2-one 4-phosphate <=> 6,7-Dimethyl-8-(D-ribityl)lumazine. 5-Amino-6-(1-D-ribitylamino)uracil + L-3,4-Dihydroxybutan-2-one 4-phosphate <=> 6,7-Dimethyl-8-(D-ribityl)lumazine + 2 H2O + Orthophosphate (R04457, EC 2.5.1.78). Catalysed by 6,7-dimethyl-8-ribityllumazine synthase: ISF26_11015.
Step 7: 6,7-Dimethyl-8-(D-ribityl)lumazine <=> Riboflavin. 2 6,7-Dimethyl-8-(D-ribityl)lumazine <=> Riboflavin + 5-Amino-6-(1-D-ribitylamino)uracil (R00066, EC 2.5.1.9). Catalysed by riboflavin synthase: ISF26_01905.
Step 8: Riboflavin <=> FMN. ATP + Riboflavin <=> ADP + FMN (R00549, EC 2.7.1.26). Catalysed by riboflavin kinase / FMN adenylyltransferase: ISF26_08150.
Step 9: FMN <=> FAD. ATP + FMN <=> Diphosphate + FAD (R00161, EC 2.7.7.2). Catalysed by riboflavin kinase / FMN adenylyltransferase: ISF26_08150.

[Reaction sequence 15]
Step 1: D-Glyceraldehyde 3-phosphate + Pyruvate <=> 1-Deoxy-D-xylulose 5-phosphate. Pyruvate + D-Glyceraldehyde 3-phosphate <=> 1-Deoxy-D-xylulose 5-phosphate + CO2 (R05636, EC 2.2.1.7). Catalysed by 1-deoxy-D-xylulose-5-phosphate synthase: ISF26_06230.
Step 2: 1-Deoxy-D-xylulose 5-phosphate <=> 2-C-Methyl-D-erythritol 4-phosphate. 2-C-Methyl-D-erythritol 4-phosphate + NADP+ <=> 1-Deoxy-D-xylulose 5-phosphate + NADPH + H+ (R05688, EC 1.1.1.267). Catalysed by 1-deoxy-D-xylulose-5-phosphate reductoisomerase: ISF26_11165.
Step 3: 2-C-Methyl-D-erythritol 4-phosphate <=> 4-(Cytidine 5'-diphospho)-2-C-methyl-D-erythritol. 2-C-Methyl-D-erythritol 4-phosphate + CTP <=> 4-(Cytidine 5'-diphospho)-2-C-methyl-D-erythritol + Diphosphate (R05633, EC 2.7.7.60). Catalysed by 2-C-methyl-D-erythritol 4-phosphate cytidylyltransferase: ISF26_03335.

The pathway described above: Biosynthesis of secondary metabolites - Gloeobacter morelensis
KEGG pathway gml01110
Class: Pathway map
